Pathway: Fatty acid metabolism - Dehalogenimonas lykanthroporepellens
KEGG pathway dly01212
Organism: Dehalogenimonas lykanthroporepellens (Prokaryotes > Bacteria > Chloroflexota > Dehalogenimonas)
Genes are placed on KEGG's reference pathway by orthology. The organism may not use every step.
Class: Pathway map

## Reactions
* Acetyl-[acyl-carrier protein] + Malonyl-[acyl-carrier protein] => Acetoacetyl-[acp]. Acetyl-[acyl-carrier protein] + Malonyl-[acyl-carrier protein] <=> Acetoacetyl-[acp] + CO2 + Acyl-carrier protein (R04355, EC 2.3.1.179). Catalysed by 3-oxoacyl-[acyl-carrier-protein] synthase II: Dehly_0979.
* Acetoacetyl-[acp] => (3R)-3-Hydroxybutanoyl-[acyl-carrier protein]. (3R)-3-Hydroxybutanoyl-[acyl-carrier protein] + NADP+ <=> Acetoacetyl-[acp] + NADPH + H+ (R04533, EC 1.1.1.100). Catalysed by 3-oxoacyl-[acyl-carrier protein] reductase: Dehly_0303.
* Butyryl-[acp] + Malonyl-[acyl-carrier protein] => 3-Oxohexanoyl-[acp]. Butyryl-[acp] + Malonyl-[acyl-carrier protein] <=> 3-Oxohexanoyl-[acp] + CO2 + Acyl-carrier protein (R04952, EC 2.3.1.179). Catalysed by 3-oxoacyl-[acyl-carrier-protein] synthase II: Dehly_0979.
* 3-Oxohexanoyl-[acp] => (3R)-3-Hydroxyhexanoyl-[acyl-carrier protein]. (3R)-3-Hydroxyhexanoyl-[acyl-carrier protein] + NADP+ <=> 3-Oxohexanoyl-[acp] + NADPH + H+ (R04953, EC 1.1.1.100). Catalysed by 3-oxoacyl-[acyl-carrier protein] reductase: Dehly_0303.
* Hexanoyl-[acp] + Malonyl-[acyl-carrier protein] => 3-Oxooctanoyl-[acp]. Hexanoyl-[acp] + Malonyl-[acyl-carrier protein] <=> 3-Oxooctanoyl-[acp] + CO2 + Acyl-carrier protein (R04957, EC 2.3.1.179). Catalysed by 3-oxoacyl-[acyl-carrier-protein] synthase II: Dehly_0979.
* 3-Oxooctanoyl-[acp] => (3R)-3-Hydroxyoctanoyl-[acyl-carrier protein]. (3R)-3-Hydroxyoctanoyl-[acyl-carrier protein] + NADP+ <=> 3-Oxooctanoyl-[acp] + NADPH + H+ (R04536, EC 1.1.1.100). Catalysed by 3-oxoacyl-[acyl-carrier protein] reductase: Dehly_0303.
* Octanoyl-[acp] + Malonyl-[acyl-carrier protein] => 3-Oxodecanoyl-[acp]. Octanoyl-[acp] + Malonyl-[acyl-carrier protein] <=> 3-Oxodecanoyl-[acp] + CO2 + Acyl-carrier protein (R04960, EC 2.3.1.179). Catalysed by 3-oxoacyl-[acyl-carrier-protein] synthase II: Dehly_0979.
* 3-Oxodecanoyl-[acp] => (3R)-3-Hydroxydecanoyl-[acyl-carrier protein]. (3R)-3-Hydroxydecanoyl-[acyl-carrier protein] + NADP+ <=> 3-Oxodecanoyl-[acp] + NADPH (R04534, EC 1.1.1.100). Catalysed by 3-oxoacyl-[acyl-carrier protein] reductase: Dehly_0303.
* Decanoyl-[acp] + Malonyl-[acyl-carrier protein] => 3-Oxododecanoyl-[acp]. Decanoyl-[acp] + Malonyl-[acyl-carrier protein] <=> 3-Oxododecanoyl-[acp] + CO2 + Acyl-carrier protein (R04963, EC 2.3.1.179). Catalysed by 3-oxoacyl-[acyl-carrier-protein] synthase II: Dehly_0979.
* 3-Oxododecanoyl-[acp] => (3R)-3-Hydroxydodecanoyl-[acyl-carrier protein]. (3R)-3-Hydroxydodecanoyl-[acyl-carrier protein] + NADP+ <=> 3-Oxododecanoyl-[acp] + NADPH + H+ (R04964, EC 1.1.1.100). Catalysed by 3-oxoacyl-[acyl-carrier protein] reductase: Dehly_0303.
* Dodecanoyl-[acyl-carrier protein] + Malonyl-[acyl-carrier protein] => 3-Oxotetradecanoyl-[acp]. Dodecanoyl-[acyl-carrier protein] + Malonyl-[acyl-carrier protein] <=> 3-Oxotetradecanoyl-[acp] + CO2 + Acyl-carrier protein (R04726, EC 2.3.1.179). Catalysed by 3-oxoacyl-[acyl-carrier-protein] synthase II: Dehly_0979.
* 3-Oxotetradecanoyl-[acp] => (3R)-3-Hydroxytetradecanoyl-[acyl-carrier protein]. (3R)-3-Hydroxytetradecanoyl-[acyl-carrier protein] + NADP+ <=> 3-Oxotetradecanoyl-[acp] + NADPH + H+ (R04566, EC 1.1.1.100). Catalysed by 3-oxoacyl-[acyl-carrier protein] reductase: Dehly_0303.
* Tetradecanoyl-[acp] + Malonyl-[acyl-carrier protein] => 3-Oxohexadecanoyl-[acp]. Tetradecanoyl-[acp] + Malonyl-[acyl-carrier protein] <=> 3-Oxohexadecanoyl-[acp] + CO2 + Acyl-carrier protein (R04968, EC 2.3.1.179). Catalysed by 3-oxoacyl-[acyl-carrier-protein] synthase II: Dehly_0979.
* 3-Oxohexadecanoyl-[acp] => (3R)-3-Hydroxypalmitoyl-[acyl-carrier protein]. (3R)-3-Hydroxypalmitoyl-[acyl-carrier protein] + NADP+ <=> 3-Oxohexadecanoyl-[acp] + NADPH + H+ (R04543, EC 1.1.1.100). Catalysed by 3-oxoacyl-[acyl-carrier protein] reductase: Dehly_0303.
* Malonyl-CoA => Malonyl-[acyl-carrier protein]. Malonyl-CoA + Acyl-carrier protein <=> CoA + Malonyl-[acyl-carrier protein] (R01626, EC 2.3.1.39). Catalysed by [acyl-carrier-protein] S-malonyltransferase: Dehly_0302.
* Hexadecanoic acid => Palmitoyl-CoA. ATP + Hexadecanoic acid + CoA <=> AMP + Palmitoyl-CoA + Diphosphate (R01280, EC 6.2.1.3). Catalysed by long-chain-fatty-acid---CoA ligase: Dehly_0798.
* Hexadecanoyl-[acp] => 3-Oxostearoyl-[acp]. Hexadecanoyl-[acp] + Malonyl-[acyl-carrier protein] <=> 3-Oxostearoyl-[acp] + Acyl-carrier protein + CO2 (R07762, EC 2.3.1.179). Catalysed by 3-oxoacyl-[acyl-carrier-protein] synthase II: Dehly_0979.
* 3-Oxostearoyl-[acp] => (3R)-3-Hydroxyoctadecanoyl-[acyl-carrier protein]. 3-Oxostearoyl-[acp] + NADPH + H+ <=> (3R)-3-Hydroxyoctadecanoyl-[acyl-carrier protein] + NADP+ (R07763, EC 1.1.1.100). Catalysed by 3-oxoacyl-[acyl-carrier protein] reductase: Dehly_0303.

## Modules complete in this genome
* beta-Oxidation, acyl-CoA synthesis (M00086)

## Related pathways
* Citrate cycle (TCA cycle)
